One subsystem of EMBL GEMs Neisseria elongata subsp glycolytica ATCC 29315, a genome-scale metabolic model of Neisseria elongata subsp glycolytica ATCC 29315: 7 reactions and 2 genes.
The model file names no subsystems; reactions are grouped by the subsystem or pathway that their identifiers have in BiGG, VMH, KEGG or MetaCyc, so a group may be only a fragment of its pathway.

1. 4 hydroxyphenylacetate 3 monooxygenase FADH2, EC 1.14.14.9
   FADH2 + O2 + 4-Hydroxyphenylacetate => FAD + H2O + 3-4-Dihydroxyphenylacetate  (cytosol)
   Genes: WP_003772088.1

2. 3 4 dihydroxyphenylacetate 2 3 dioxygenase, EC 1.13.11.15
   O2 + 3-4-Dihydroxyphenylacetate => H+ + 2-Hydroxy-5-carboxymethylmuconate-Semialdehyde  (cytosol)

3. 4 carboxy 2 hydroxymuconate 6 semialdehyde dehydrogenase, EC 1.2.1.60
   H2O + NAD+ + 2-Hydroxy-5-carboxymethylmuconate-Semialdehyde => 2 H+ + NADH + 5-Carboxymethyl-2-hydroxymuconate  (cytosol)

4. 5 carboxymethyl 2 hydroxymuconate delta isomerase, EC 5.3.3.10
   5-Carboxymethyl-2-hydroxymuconate => 5-Carboxy-2-oxohept-3-enedioate  (cytosol)

5. 5 carboxy 2 oxohept 3 enedioate decarboxylation
   H+ + 5-Carboxy-2-oxohept-3-enedioate => CO2 + 2-Hydroxyhepta-2-4-dienedioate  (cytosol)
   Genes: WP_003774657.1

6. 2hh24dd hydratase
   H2O + 2-Hydroxyhepta-2-4-dienedioate => 4-Hydroxy-2-ketopimelate  (cytosol)

7. 4h2kpi Lyase, EC 4.1.2.52
   4-Hydroxy-2-ketopimelate => Pyruvate + Succinic semialdehyde  (cytosol)

Subsystem: 4 hydroxyphenylacetate catabolism